A KEGG organism pathway
Organism: Candidatus Karelsulcia muelleri Sulcia-ALF (Prokaryotes > Bacteria > Bacteroidota > Karelsulcia)
Derived from the reference map by orthology, which does not show that the pathway is active here.
Only part of this genome's gene assignments is listed here.

Reaction sequence 1:
1) Chorismate <=> Anthranilate. Chorismate + Ammonia <=> Anthranilate + Pyruvate + H2O (R00985, EC 4.1.3.27). Catalysed by anthranilate synthase component I: trpE (SULALF_104); anthranilate synthase component II: trpD (SULALF_103). Alternatively: Chorismate + L-Glutamine <=> Anthranilate + Pyruvate + L-Glutamate (R00986, EC 4.1.3.27). Catalysed by anthranilate synthase component I: trpE; anthranilate synthase component II: trpD.
2) Anthranilate <=> N-(5-Phospho-D-ribosyl)anthranilate. N-(5-Phospho-D-ribosyl)anthranilate + Diphosphate <=> Anthranilate + 5-Phospho-alpha-D-ribose 1-diphosphate (R01073, EC 2.4.2.18). Catalysed by anthranilate phosphoribosyltransferase: trpG (SULALF_102).
3) N-(5-Phospho-D-ribosyl)anthranilate <=> 1-(2-Carboxyphenylamino)-1-deoxy-D-ribulose 5-phosphate (R03509, EC 5.3.1.24). Catalysed by phosphoribosylanthranilate isomerase: trpC (SULALF_100).
4) 1-(2-Carboxyphenylamino)-1-deoxy-D-ribulose 5-phosphate <=> Indoleglycerol phosphate. 1-(2-Carboxyphenylamino)-1-deoxy-D-ribulose 5-phosphate <=> Indoleglycerol phosphate + CO2 + H2O (R03508, EC 4.1.1.48). Catalysed by indole-3-glycerol phosphate synthase: trpC (SULALF_101).
5) Indoleglycerol phosphate <=> L-Tryptophan. L-Serine + Indoleglycerol phosphate <=> L-Tryptophan + D-Glyceraldehyde 3-phosphate + H2O (R02722, EC 4.2.1.20). Catalysed by tryptophan synthase alpha chain: trpA (SULALF_099); tryptophan synthase beta chain: trpC.

Reaction sequence 2:
1) L-Aspartate <=> 4-Phospho-L-aspartate. ATP + L-Aspartate <=> ADP + 4-Phospho-L-aspartate (R00480, EC 2.7.2.4). Catalysed by aspartate kinase: lysC (SULALF_027); bifunctional aspartokinase / homoserine dehydrogenase 1: thrA (SULALF_117).
2) 4-Phospho-L-aspartate <=> L-Aspartate 4-semialdehyde. L-Aspartate 4-semialdehyde + Orthophosphate + NADP+ <=> 4-Phospho-L-aspartate + NADPH + H+ (R02291, EC 1.2.1.11). Catalysed by aspartate-semialdehyde dehydrogenase: asd (SULALF_165).
3) L-Aspartate 4-semialdehyde <=> L-Homoserine. L-Homoserine + NAD+ <=> L-Aspartate 4-semialdehyde + NADH + H+ (R01773, EC 1.1.1.3). Catalysed by bifunctional aspartokinase / homoserine dehydrogenase 1: thrA. Alternatively: L-Homoserine + NADP+ <=> L-Aspartate 4-semialdehyde + NADPH + H+ (R01775, EC 1.1.1.3). Catalysed by bifunctional aspartokinase / homoserine dehydrogenase 1: thrA.
4) L-Homoserine <=> O-Phospho-L-homoserine. ATP + L-Homoserine <=> ADP + O-Phospho-L-homoserine (R01771, EC 2.7.1.39). Catalysed by homoserine kinase: thrB (SULALF_116).
5) O-Phospho-L-homoserine <=> L-Threonine. O-Phospho-L-homoserine + H2O <=> L-Threonine + Orthophosphate (R01466, EC 4.2.3.1). Catalysed by threonine synthase: thrC (SULALF_115).

Reaction sequence 3:
1) 3-Methyl-2-oxobutanoic acid + Acetyl-CoA <=> alpha-Isopropylmalate. alpha-Isopropylmalate + CoA <=> Acetyl-CoA + 3-Methyl-2-oxobutanoic acid + H2O (R01213, EC 2.3.3.13). Catalysed by 2-isopropylmalate synthase: leuA (SULALF_032).
2) alpha-Isopropylmalate => (2R,3S)-3-Isopropylmalate. alpha-Isopropylmalate <=> 2-Isopropylmaleate + H2O (R03968, EC 4.2.1.33). Catalysed by 3-isopropylmalate/(R)-2-methylmalate dehydratase large subunit: leuC (SULALF_031); 3-isopropylmalate/(R)-2-methylmalate dehydratase small subunit: leuD (SULALF_030). Then: (2R,3S)-3-Isopropylmalate <=> 2-Isopropylmaleate + H2O (R04001, EC 4.2.1.33). Catalysed by 3-isopropylmalate/(R)-2-methylmalate dehydratase large subunit: leuC; 3-isopropylmalate/(R)-2-methylmalate dehydratase small subunit: leuD.
3) (2R,3S)-3-Isopropylmalate <=> 4-Methyl-2-oxopentanoate. (2R,3S)-3-Isopropylmalate + NAD+ <=> (2S)-2-Isopropyl-3-oxosuccinate + NADH + H+ (R04426, EC 1.1.1.85). Catalysed by 3-isopropylmalate dehydrogenase: leuB (SULALF_029). Then: 4-Methyl-2-oxopentanoate + CO2 <=> (2S)-2-Isopropyl-3-oxosuccinate (R01652). Non-enzymatic.

Reaction sequence 4:
1) Octanoyl-[acp] <=> [Lipoyl-carrier protein E2]-N6-octanoyl-L-lysine. Octanoyl-[acp] + Lipoyl-carrier protein E2 <=> [Lipoyl-carrier protein E2]-N6-octanoyl-L-lysine + Acyl-carrier protein (R12427, EC 2.3.1.181). Catalysed by lipoyl(octanoyl) transferase: lplA (SULALF_001).
2) [Lipoyl-carrier protein E2]-N6-octanoyl-L-lysine <=> Enzyme N6-(dihydrolipoyl)lysine. [Lipoyl-carrier protein E2]-N6-octanoyl-L-lysine + [Fe-S] cluster scaffold protein carrying a [4Fe-4S]2+ cluster + 2 S-Adenosyl-L-methionine + 2 Reduced [2Fe-2S] ferredoxin + 8 H+ <=> Enzyme N6-(dihydrolipoyl)lysine + [Fe-S] cluster scaffold protein + 2 Hydrogen sulfide + 4 Fe2+ + 2 L-Methionine + 2 5'-Deoxyadenosine + 2 Oxidized [2Fe-2S] ferredoxin (R12423, EC 2.8.1.8). Catalysed by lipoyl synthase: lipA (SULALF_121).
3) From the substrate of step 1: Octanoyl-[acp] <=> [Glycine cleavage system H]-N6-octanoyl-L-lysine. Octanoyl-[acp] + Glycine cleavage system H <=> [Glycine cleavage system H]-N6-octanoyl-L-lysine + Acyl-carrier protein (R12428, EC 2.3.1.181). Catalysed by lipoyl(octanoyl) transferase: lplA.
4) [Glycine cleavage system H]-N6-octanoyl-L-lysine <=> Dihydrolipoylprotein. [Glycine cleavage system H]-N6-octanoyl-L-lysine + [Fe-S] cluster scaffold protein carrying a [4Fe-4S]2+ cluster + 2 S-Adenosyl-L-methionine + 2 Reduced [2Fe-2S] ferredoxin + 8 H+ <=> Dihydrolipoylprotein + [Fe-S] cluster scaffold protein + 2 Hydrogen sulfide + 4 Fe2+ + 2 L-Methionine + 2 5'-Deoxyadenosine + 2 Oxidized [2Fe-2S] ferredoxin (R12424, EC 2.8.1.8). Catalysed by lipoyl synthase: lipA.

Reaction sequence 5:
1) Pyruvate + Thiamin diphosphate => 2-(alpha-Hydroxyethyl)thiamine diphosphate. Pyruvate + Thiamin diphosphate <=> 2-(alpha-Hydroxyethyl)thiamine diphosphate + CO2 (R00014, EC 1.2.4.1, 2.2.1.6). Catalysed by pyruvate dehydrogenase E1 component subunit alpha: acoA (SULALF_214); pyruvate dehydrogenase E1 component subunit beta: acoB (SULALF_173); acetolactate synthase I/II/III large subunit: ilvB (SULALF_223).
2) 2-(alpha-Hydroxyethyl)thiamine diphosphate + Enzyme N6-(lipoyl)lysine <=> [Dihydrolipoyllysine-residue acetyltransferase] S-acetyldihydrolipoyllysine + Thiamin diphosphate (R03270, EC 1.2.4.1). Catalysed by pyruvate dehydrogenase E1 component subunit alpha: acoA; pyruvate dehydrogenase E1 component subunit beta: acoB.
3) [Dihydrolipoyllysine-residue acetyltransferase] S-acetyldihydrolipoyllysine => Acetyl-CoA + Enzyme N6-(dihydrolipoyl)lysine. Acetyl-CoA + Enzyme N6-(dihydrolipoyl)lysine <=> CoA + [Dihydrolipoyllysine-residue acetyltransferase] S-acetyldihydrolipoyllysine (R02569, EC 2.3.1.12). Catalysed by pyruvate dehydrogenase E2 component (dihydrolipoyllysine-residue acetyltransferase): aceF (SULALF_215).
  Alternative to steps 1-3: Pyruvate <=> Acetyl-CoA. Pyruvate + CoA + NAD+ <=> Acetyl-CoA + CO2 + NADH + H+ (R00209, EC 1.2.1.104). Catalysed by pyruvate dehydrogenase E1 component subunit alpha: acoA; pyruvate dehydrogenase E1 component subunit beta: acoB; dihydrolipoyl dehydrogenase: lpdA (SULALF_081), lpdA (SULALF_146); pyruvate dehydrogenase E2 component (dihydrolipoyllysine-residue acetyltransferase): aceF. Alternatively: 2 Reduced ferredoxin + Acetyl-CoA + CO2 + 2 H+ <=> 2 Oxidized ferredoxin + Pyruvate + CoA (R01196, EC 1.2.7.11). Catalysed by 2-oxoglutarate/2-oxoacid ferredoxin oxidoreductase subunit alpha: korB (SULALF_124); 2-oxoglutarate/2-oxoacid ferredoxin oxidoreductase subunit beta: korB (SULALF_036).
4) Enzyme N6-(dihydrolipoyl)lysine <=> Enzyme N6-(lipoyl)lysine. Enzyme N6-(dihydrolipoyl)lysine + NAD+ <=> Enzyme N6-(lipoyl)lysine + NADH + H+ (R07618, EC 1.8.1.4). Catalysed by dihydrolipoyl dehydrogenase: lpdA.

Reaction sequence 6:
1) Pyruvate <=> (S)-2-Acetolactate. (S)-2-Acetolactate + CO2 <=> 2 Pyruvate (R00226, EC 2.2.1.6). Catalysed by acetolactate synthase I/II/III large subunit: ilvB.
2) (S)-2-Acetolactate <=> 3-Hydroxy-3-methyl-2-oxobutanoic acid (R05071, EC 1.1.1.86). Catalysed by ketol-acid reductoisomerase: ilvC (SULALF_221).
3) 3-Hydroxy-3-methyl-2-oxobutanoic acid => (R)-2,3-Dihydroxy-3-methylbutanoate. (R)-2,3-Dihydroxy-3-methylbutanoate + NADP+ <=> 3-Hydroxy-3-methyl-2-oxobutanoic acid + NADPH + H+ (R04440, EC 1.1.1.86). Catalysed by ketol-acid reductoisomerase: ilvC.
  Alternative to steps 2-3: (S)-2-Acetolactate => (R)-2,3-Dihydroxy-3-methylbutanoate. (R)-2,3-Dihydroxy-3-methylbutanoate + NADP+ <=> (S)-2-Acetolactate + NADPH + H+ (R04439, EC 1.1.1.86). Catalysed by ketol-acid reductoisomerase: ilvC.
4) (R)-2,3-Dihydroxy-3-methylbutanoate <=> 3-Methyl-2-oxobutanoic acid. (R)-2,3-Dihydroxy-3-methylbutanoate <=> 3-Methyl-2-oxobutanoic acid + H2O (R04441, EC 4.2.1.9). Catalysed by dihydroxy-acid dehydratase: ilvD (SULALF_224).
5) 3-Methyl-2-oxobutanoic acid <=> L-Valine. L-Valine + 2-Oxoglutarate <=> 3-Methyl-2-oxobutanoic acid + L-Glutamate (R01214, EC 2.6.1.42). Catalysed by branched-chain amino acid aminotransferase: ilvE (SULALF_076).
6) New starting compound: 2-Oxobutanoate <=> (S)-2-Aceto-2-hydroxybutanoate. Pyruvate + 2-Oxobutanoate <=> (S)-2-Aceto-2-hydroxybutanoate + CO2 (R08648, EC 2.2.1.6). Catalysed by acetolactate synthase I/II/III large subunit: ilvB.
7) (S)-2-Aceto-2-hydroxybutanoate <=> (R)-3-Hydroxy-3-methyl-2-oxopentanoate (R05069, EC 1.1.1.86). Catalysed by ketol-acid reductoisomerase: ilvC.
8) (R)-3-Hydroxy-3-methyl-2-oxopentanoate => (R)-2,3-Dihydroxy-3-methylpentanoate. (R)-2,3-Dihydroxy-3-methylpentanoate + NADP+ <=> (R)-3-Hydroxy-3-methyl-2-oxopentanoate + NADPH + H+ (R05068, EC 1.1.1.86). Catalysed by ketol-acid reductoisomerase: ilvC.
9) (R)-2,3-Dihydroxy-3-methylpentanoate <=> (S)-3-Methyl-2-oxopentanoic acid. (R)-2,3-Dihydroxy-3-methylpentanoate <=> (S)-3-Methyl-2-oxopentanoic acid + H2O (R05070, EC 4.2.1.9). Catalysed by dihydroxy-acid dehydratase: ilvD.
10) (S)-3-Methyl-2-oxopentanoic acid <=> L-Isoleucine. L-Isoleucine + 2-Oxoglutarate <=> (S)-3-Methyl-2-oxopentanoic acid + L-Glutamate (R02199, EC 2.6.1.42). Catalysed by branched-chain amino acid aminotransferase: ilvE.

Reaction sequence 7 (genes listed for only part of it):
1) L-Aspartate <=> 4-Phospho-L-aspartate. Reaction R00480 (lysC, thrA), as in step 1 of reaction sequence 2.
2) 4-Phospho-L-aspartate <=> L-Aspartate 4-semialdehyde. Reaction R02291 (asd), as in step 2 of reaction sequence 2.
3) L-Aspartate 4-semialdehyde <=> (2S,4S)-4-Hydroxy-2,3,4,5-tetrahydrodipicolinate. L-Aspartate 4-semialdehyde + Pyruvate <=> (2S,4S)-4-Hydroxy-2,3,4,5-tetrahydrodipicolinate + H2O (R10147, EC 4.3.3.7). Catalysed by 4-hydroxy-tetrahydrodipicolinate synthase: dapA (SULALF_139).
4) (2S,4S)-4-Hydroxy-2,3,4,5-tetrahydrodipicolinate <=> 2,3,4,5-Tetrahydrodipicolinate. 2,3,4,5-Tetrahydrodipicolinate + NAD+ + H2O <=> (2S,4S)-4-Hydroxy-2,3,4,5-tetrahydrodipicolinate + NADH + H+ (R04198, EC 1.17.1.8). Catalysed by 4-hydroxy-tetrahydrodipicolinate reductase: dapB (SULALF_141). Alternatively: 2,3,4,5-Tetrahydrodipicolinate + NADP+ + H2O <=> (2S,4S)-4-Hydroxy-2,3,4,5-tetrahydrodipicolinate + NADPH + H+ (R04199, EC 1.17.1.8). Catalysed by 4-hydroxy-tetrahydrodipicolinate reductase: dapB.
5) 2,3,4,5-Tetrahydrodipicolinate <=> N-Succinyl-2-L-amino-6-oxoheptanedioate. Succinyl-CoA + 2,3,4,5-Tetrahydrodipicolinate + H2O <=> CoA + N-Succinyl-2-L-amino-6-oxoheptanedioate (R04365, EC 2.3.1.117). Catalysed by 2,3,4,5-tetrahydropyridine-2,6-dicarboxylate N-succinyltransferase: dapD (SULALF_075).
6) N-Succinyl-2-L-amino-6-oxoheptanedioate <=> N-Succinyl-LL-2,6-diaminoheptanedioate. N-Succinyl-LL-2,6-diaminoheptanedioate + 2-Oxoglutarate <=> N-Succinyl-2-L-amino-6-oxoheptanedioate + L-Glutamate (R04475, EC 2.6.1.17). Catalysed by acetylornithine/N-succinyldiaminopimelate aminotransferase: argD (SULALF_089).
7) N-Succinyl-LL-2,6-diaminoheptanedioate <=> LL-2,6-Diaminoheptanedioate. Reaction R02734.
8) LL-2,6-Diaminoheptanedioate <=> meso-2,6-Diaminoheptanedioate (R02735, EC 5.1.1.7). Catalysed by diaminopimelate epimerase: dapF (SULALF_207).
9) meso-2,6-Diaminoheptanedioate <=> L-Lysine. meso-2,6-Diaminoheptanedioate <=> L-Lysine + CO2 (R00451, EC 4.1.1.20). Catalysed by diaminopimelate decarboxylase: lysA (SULALF_107).

Reaction sequence 8 (genes listed for only part of it):
1) L-Glutamate <=> N-Acetyl-L-glutamate. Reaction R00259.
2) N-Acetyl-L-glutamate <=> N-Acetyl-L-glutamate 5-phosphate. ATP + N-Acetyl-L-glutamate <=> ADP + N-Acetyl-L-glutamate 5-phosphate (R02649, EC 2.7.2.8). Catalysed by acetylglutamate kinase: argB (SULALF_093).
3) N-Acetyl-L-glutamate 5-phosphate <=> N-Acetyl-L-glutamate 5-semialdehyde. N-Acetyl-L-glutamate 5-semialdehyde + Orthophosphate + NADP+ <=> N-Acetyl-L-glutamate 5-phosphate + NADPH + H+ (R03443, EC 1.2.1.38). Catalysed by N-acetyl-gamma-glutamyl-phosphate reductase: argC (SULALF_088).
4) N-Acetyl-L-glutamate 5-semialdehyde <=> N-Acetylornithine. N-Acetylornithine + 2-Oxoglutarate <=> N-Acetyl-L-glutamate 5-semialdehyde + L-Glutamate (R02283, EC 2.6.1.11). Catalysed by acetylornithine/N-succinyldiaminopimelate aminotransferase: argD.
5) N-Acetylornithine + Carbamoyl phosphate <=> N-Acetyl-L-citrulline. Reaction R07245.
6) N-Acetyl-L-citrulline <=> L-Citrulline. N-Acetyl-L-citrulline + H2O <=> Acetate + L-Citrulline (R09107, EC 3.5.1.16). Catalysed by acetylornithine deacetylase: argE (SULALF_094).
7) L-Citrulline + L-Aspartate <=> N-(L-Arginino)succinate. ATP + L-Citrulline + L-Aspartate <=> AMP + Diphosphate + N-(L-Arginino)succinate (R01954, EC 6.3.4.5). Catalysed by argininosuccinate synthase: argG (SULALF_087).
8) N-(L-Arginino)succinate <=> L-Arginine + Fumarate. N-(L-Arginino)succinate <=> Fumarate + L-Arginine (R01086, EC 4.3.2.1). Catalysed by argininosuccinate lyase: argH (SULALF_212).

Reaction sequence 9 (genes listed for only part of it):
1) Phosphoenolpyruvate + D-Erythrose 4-phosphate <=> 2-Dehydro-3-deoxy-D-arabino-heptonate 7-phosphate. Reaction R01826.
2) 2-Dehydro-3-deoxy-D-arabino-heptonate 7-phosphate <=> 3-Dehydroquinate. 2-Dehydro-3-deoxy-D-arabino-heptonate 7-phosphate <=> 3-Dehydroquinate + Orthophosphate (R03083, EC 4.2.3.4). Catalysed by 3-dehydroquinate synthase: aroB (SULALF_003).
3) 3-Dehydroquinate <=> 3-Dehydroshikimate. 3-Dehydroquinate <=> 3-Dehydroshikimate + H2O (R03084, EC 4.2.1.10). Catalysed by 3-dehydroquinate dehydratase II: aroD (SULALF_007).
4) 3-Dehydroshikimate <=> Shikimate. Reaction R02413.
5) Shikimate <=> Shikimate 3-phosphate. ATP + Shikimate <=> ADP + Shikimate 3-phosphate (R02412, EC 2.7.1.71). Catalysed by shikimate kinase: aroK (SULALF_097).
6) Shikimate 3-phosphate <=> 5-O-(1-Carboxyvinyl)-3-phosphoshikimate. Phosphoenolpyruvate + Shikimate 3-phosphate <=> Orthophosphate + 5-O-(1-Carboxyvinyl)-3-phosphoshikimate (R03460, EC 2.5.1.19). Catalysed by 3-phosphoshikimate 1-carboxyvinyltransferase: aroA (SULALF_168).
7) 5-O-(1-Carboxyvinyl)-3-phosphoshikimate <=> Chorismate. 5-O-(1-Carboxyvinyl)-3-phosphoshikimate <=> Chorismate + Orthophosphate (R01714, EC 4.2.3.5). Catalysed by chorismate synthase: aroC (SULALF_109).

Reaction sequence 10:
1) Chorismate <=> Prephenate (R01715, EC 5.4.99.5). Catalysed by chorismate mutase: aroG (SULALF_163).
2) Prephenate <=> Phenylpyruvate. Prephenate <=> Phenylpyruvate + H2O + CO2 (R01373, EC 4.2.1.51). Catalysed by prephenate dehydratase: pheA (SULALF_164).
3) Phenylpyruvate <=> L-Phenylalanine. L-Phenylalanine + 2-Oxoglutarate <=> Phenylpyruvate + L-Glutamate (R00694, EC 2.6.1.1). Catalysed by aspartate aminotransferase: aspC (SULALF_171).

Reaction sequence 11 (genes listed for only part of it):
1) Pyruvate <=> (R)-2-Methylmalate. Reaction R07399.
2) (R)-2-Methylmalate <=> 2-Methylmaleate. (R)-2-Methylmalate <=> 2-Methylmaleate + H2O (R03896, EC 4.2.1.35). Catalysed by 3-isopropylmalate/(R)-2-methylmalate dehydratase large subunit: leuC; 3-isopropylmalate/(R)-2-methylmalate dehydratase small subunit: leuD.
3) 2-Methylmaleate <=> D-erythro-3-Methylmalate. 2-Methylmaleate + H2O <=> D-erythro-3-Methylmalate (R03898, EC 4.2.1.35). Catalysed by 3-isopropylmalate/(R)-2-methylmalate dehydratase large subunit: leuC; 3-isopropylmalate/(R)-2-methylmalate dehydratase small subunit: leuD.
4) D-erythro-3-Methylmalate <=> 2-Oxobutanoate. 2-Oxobutanoate + CO2 + NADH + H+ <=> D-erythro-3-Methylmalate + NAD+ (R00994, EC 1.1.1.85). Catalysed by 3-isopropylmalate dehydrogenase: leuB.

Further reactions:
  Succinyl-CoA <=> 2-Oxoglutarate. 2 Reduced ferredoxin + Succinyl-CoA + CO2 + 2 H+ <=> 2 Oxidized ferredoxin + 2-Oxoglutarate + CoA (R01197, EC 1.2.7.11, 1.2.7.3). Catalysed by 2-oxoglutarate/2-oxoacid ferredoxin oxidoreductase subunit alpha: korB; 2-oxoglutarate/2-oxoacid ferredoxin oxidoreductase subunit beta: korB.
  3-Phospho-D-glyceroyl phosphate <=> D-Glyceraldehyde 3-phosphate. D-Glyceraldehyde 3-phosphate + Orthophosphate + NAD+ <=> 3-Phospho-D-glyceroyl phosphate + NADH + H+ (R01061, EC 1.2.1.12). Catalysed by glyceraldehyde 3-phosphate dehydrogenase (phosphorylating): gapA (SULALF_217).
  Glycine <=> Ammonia. Glycine + Tetrahydrofolate + NAD+ <=> 5,10-Methylenetetrahydrofolate + Ammonia + CO2 + NADH + H+ (R01221, EC 1.4.1.27). Catalysed by dihydrolipoyl dehydrogenase: lpdA.
  L-Leucine <=> 4-Methyl-2-oxopentanoate. L-Leucine + 2-Oxoglutarate <=> 4-Methyl-2-oxopentanoate + L-Glutamate (R01090, EC 2.6.1.42). Catalysed by branched-chain amino acid aminotransferase: ilvE.
  Oxaloacetate <=> L-Aspartate. L-Aspartate + 2-Oxoglutarate <=> Oxaloacetate + L-Glutamate (R00355, EC 2.6.1.1). Catalysed by aspartate aminotransferase: aspC.
  Anthraniloyl-CoA <=> 2-Methylquinolin-4-ol. Anthraniloyl-CoA + 2 Malonyl-CoA <=> 2-Methylquinolin-4-ol + 3 CO2 + 3 CoA (R12049, EC 2.3.1.-). Catalysed by acyl carrier protein: acpP (SULALF_008).
  Indoleglycerol phosphate <=> Indole. Indoleglycerol phosphate <=> Indole + D-Glyceraldehyde 3-phosphate (R02340, EC 4.2.1.20). Catalysed by tryptophan synthase alpha chain: trpA; tryptophan synthase beta chain: trpC.
  L-Glutamine <=> Carbamoyl phosphate. 2 ATP + L-Glutamine + HCO3- + H2O <=> 2 ADP + Orthophosphate + L-Glutamate + Carbamoyl phosphate (R00575, EC 6.3.5.5). Catalysed by carbamoyl-phosphate synthase large subunit: carB (SULALF_091); carbamoyl-phosphate synthase small subunit: carA (SULALF_090).
  L-Threonine <=> 2-Oxobutanoate. L-Threonine <=> 2-Oxobutanoate + Ammonia (R00996, EC 4.3.1.19). Catalysed by threonine dehydratase: ilvA (SULALF_220).
  N-Acetylornithine <=> L-Ornithine. N-Acetylornithine + H2O <=> Acetate + L-Ornithine (R00669, EC 3.5.1.16). Catalysed by acetylornithine deacetylase: argE.
  L-Tyrosine <=> 3-(4-Hydroxyphenyl)pyruvate. L-Tyrosine + 2-Oxoglutarate <=> 3-(4-Hydroxyphenyl)pyruvate + L-Glutamate (R00734, EC 2.6.1.1). Catalysed by aspartate aminotransferase: aspC.
  L-Serine <=> Pyruvate. L-Serine <=> Pyruvate + Ammonia (R00220, EC 4.3.1.19). Catalysed by threonine dehydratase: ilvA.
  Dihydrolipoylprotein <=> Lipoylprotein. Dihydrolipoylprotein + NAD+ <=> Lipoylprotein + NADH + H+ (R03815, EC 1.8.1.4). Catalysed by dihydrolipoyl dehydrogenase: lpdA.
  L-Arogenate <=> L-Phenylalanine. L-Arogenate <=> L-Phenylalanine + H2O + CO2 (R00691, EC 4.2.1.51). Catalysed by prephenate dehydratase: pheA.
  D-Ribose 5-phosphate <=> 5-Phospho-alpha-D-ribose 1-diphosphate. ATP + D-Ribose 5-phosphate <=> AMP + 5-Phospho-alpha-D-ribose 1-diphosphate (R01049, EC 2.7.6.1). Catalysed by ribose-phosphate pyrophosphokinase: prsA (SULALF_019).
  2-Oxoadipate <=> Glutaryl-CoA. 2-Oxoadipate + CoA + NAD+ <=> Glutaryl-CoA + CO2 + NADH + H+ (R01933, EC 1.2.1.-). Catalysed by dihydrolipoyl dehydrogenase: lpdA; 2-oxoglutarate dehydrogenase E2 component (dihydrolipoamide succinyltransferase): sucB (SULALF_151).
  L-Glutamate <=> L-Glutamine. L-Glutamine + H2O <=> L-Glutamate + Ammonia (R00256, EC 6.3.5.5). Catalysed by carbamoyl-phosphate synthase large subunit: carB; carbamoyl-phosphate synthase small subunit: carA.
  (4R)-4-Hydroxy-2-oxoglutarate <=> L-erythro-4-Hydroxyglutamate. L-erythro-4-Hydroxyglutamate + 2-Oxoglutarate <=> (4R)-4-Hydroxy-2-oxoglutarate + L-Glutamate (R05052, EC 2.6.1.1). Catalysed by aspartate aminotransferase: aspC.
  L-Cysteate <=> 3-Sulfopyruvate. L-Cysteate + 2-Oxoglutarate <=> 3-Sulfopyruvate + L-Glutamate (R02433, EC 2.6.1.1). Catalysed by aspartate aminotransferase: aspC.
  3-Sulfinylpyruvate <=> 3-Sulfino-L-alanine. 3-Sulfino-L-alanine + 2-Oxoglutarate <=> 3-Sulfinylpyruvate + L-Glutamate (R02619, EC 2.6.1.1). Catalysed by aspartate aminotransferase: aspC.
  L-Cysteine + [Enzyme]-cysteine <=> [Enzyme]-S-sulfanylcysteine. [Enzyme]-cysteine + L-Cysteine <=> [Enzyme]-S-sulfanylcysteine + L-Alanine (R07460, EC 2.8.1.7). Catalysed by cysteine desulfurase: iscS (SULALF_105).
  Mercaptopyruvate <=> L-Cysteine. L-Cysteine + 2-Oxoglutarate <=> Mercaptopyruvate + Glutamate (R00896, EC 2.6.1.1). Catalysed by aspartate aminotransferase: aspC.
  2-Oxoglutarate <=> Succinyl-CoA. 2-Oxoglutarate + CoA + NAD+ <=> Succinyl-CoA + CO2 + NADH + H+ (R08549, EC 1.2.1.105). Catalysed by 2-oxoglutarate dehydrogenase E1 component: sucA (SULALF_150); dihydrolipoyl dehydrogenase: lpdA; 2-oxoglutarate dehydrogenase E2 component (dihydrolipoamide succinyltransferase): sucB.
  Indole <=> L-Tryptophan. L-Serine + Indole <=> L-Tryptophan + H2O (R00674, EC 4.2.1.20). Catalysed by tryptophan synthase alpha chain: trpA; tryptophan synthase beta chain: trpC.
  Carbamate <=> Carbamoyl phosphate. ATP + Carbamate <=> ADP + Carbamoyl phosphate (R01395, EC 6.3.5.5). Catalysed by carbamoyl-phosphate synthase large subunit: carB; carbamoyl-phosphate synthase small subunit: carA.
  L-Selenocysteine <=> L-Alanine + Hydrogen selenide. L-Selenocysteine + Reduced acceptor <=> Hydrogen selenide + L-Alanine + Acceptor (R03599, EC 4.4.1.16). Catalysed by cysteine desulfurase / selenocysteine lyase: sufS (SULALF_161).
  Glutaminyl-tRNA <=> L-Glutamine. ATP + L-Glutamine + tRNA(Gln) <=> AMP + Diphosphate + Glutaminyl-tRNA (R03652, EC 6.1.1.18). Catalysed by glutaminyl-tRNA synthetase: glnS (SULALF_014).
  (S)-2-Aminobutanoate <=> 2-Oxobutanoate. (S)-2-Aminobutanoate + 2-Oxoglutarate <=> 2-Oxobutanoate + L-Glutamate (R10991, EC 2.6.1.42). Catalysed by branched-chain amino acid aminotransferase: ilvE.

Other genes on the map:
  atpB (SULALF_026): F-type H+-transporting ATPase subunit a [K02108]
  atpF (SULALF_024): F-type H+-transporting ATPase subunit b [K02109]
  atpE (SULALF_025): F-type H+-transporting ATPase subunit c [K02110]
  atpA (SULALF_022): F-type H+/Na+-transporting ATPase subunit alpha [K02111; EC 7.1.2.2, 7.2.2.1]
  atpD (SULALF_010): F-type H+/Na+-transporting ATPase subunit beta [K02112; EC 7.1.2.2, 7.2.2.1]
  atpC (SULALF_009): F-type H+-transporting ATPase subunit epsilon [K02114]
  atpG (SULALF_021): F-type H+-transporting ATPase subunit gamma [K02115]

Name of this pathway: Metabolic pathways - Candidatus Karelsulcia muelleri Sulcia-ALF
KEGG pathway smv01100
Class: Pathway map

Modules complete in this genome:
  Tryptophan biosynthesis, chorismate => tryptophan (M00023)
  PRPP biosynthesis, ribose-5P => PRPP (M00005)
  Threonine biosynthesis, aspartate => homoserine => threonine (M00018)
  Leucine biosynthesis, 2-oxoisovalerate => 2-oxoisocaproate (M00432)
  Pyruvate oxidation, pyruvate => acetyl-CoA (M00307)
  Lipoic acid biosynthesis, plants and bacteria, octanoyl-ACP => dihydrolipoyl-E2/H (M00881)
